Path2Models BMID000000142792: Ubiquinone and other terpenoid-quinone biosynthesis
Organism: Chlamydia trachomatis L1/224
12 reactions and 4 genes.
The model assigns no subsystems; reactions are grouped by the KEGG pathway of their KEGG reaction, so a group may be only a fragment of its pathway. Arrows are two-way because the pipeline did not curate directions.

1. 4-hydroxy-3-polyprenylbenzoate carboxy-lyase (MNXR59754_i), EC 4.1.1.-
   H(+) + 4-Hydroxy-3-polyprenylbenzoate <-> CO(2) + 2-Polyprenylphenol  (intracellular)
   Genes: L1224_00223
   KEGG R04985

2. 3-octaprenyl-4-hydroxybenzoate carboxy-lyase (MNXR3978_i), EC 4.1.1.-
   H(+) + 4-hydroxy-3-octaprenylbenzoate <-> CO(2) + 2-octaprenylphenol  (intracellular)
   Genes: L1224_00223 or MetaCyc_GJU4_231_MONOMER
   KEGG R04986

3. R04987 (MNXR15867_i), EC 1.14.13.-
   3-(all-trans-octaprenyl)benzene-1,2-diol + H2O + NADP(+) <-> H(+) + 2-octaprenylphenol + dioxygen + NADPH  (intracellular)
   KEGG R04987

4. R06859 (MNXR60302_i), EC 2.1.1.163
   H(+) + Phylloquinone + S-adenosyl-L-homocysteine <-> S-adenosyl-L-methionine + demethylphylloquinone  (intracellular)
   Genes: L1224_00447
   KEGG R06859

5. S-adenosyl-L-methione:demethylmenaquinone methyltransferase (MNXR59755_i), EC 2.1.1.163
   H(+) + S-adenosyl-L-homocysteine + Menaquinone <-> S-adenosyl-L-methionine + 2-Demethylmenaquinone  (intracellular)
   Genes: L1224_00447
   KEGG R04993

6. R08774 (MNXR60917_i), EC 2.1.1.201
   S-adenosyl-L-homocysteine + 2-Polyprenyl-3-methyl-6-methoxy-1,4-benzoquinone <-> S-adenosyl-L-methionine + 2-Polyprenyl-6-methoxy-1,4-benzoquinone  (intracellular)
   Genes: L1224_00447
   KEGG R08774

7. methyltransferase (MNXR56039_i), EC 2.1.1.163, 2.1.1.201
   H(+) + S-adenosyl-L-homocysteine + 2-Octaprenyl-3-methyl-6-methoxy-1,4-benzoquinone <-> S-adenosyl-L-methionine + 6-methoxy-2-octaprenyl-1,4-benzoquinone  (intracellular)
   Genes: L1224_00447
   KEGG R04990

8. S-adenosyl-L-methionine:3-(all-trans-octaprenyl)benzene-1,2-diol 2-O-methyltransferase (MNXR3953_i), EC 2.1.1.222, 2.1.1.64
   H(+) + 2-methoxy-6-(all-trans-octaprenyl)phenol + S-adenosyl-L-homocysteine <-> S-adenosyl-L-methionine + 3-(all-trans-octaprenyl)benzene-1,2-diol  (intracellular)
   KEGG R04988

9. Polyisopentenylpyrolinate:4-hydroxybenzoate nonaprenyltransferase (MNXR59756_i), EC 2.5.1.-, 2.5.1.39
   H(+) + diphosphate(3-) + 4-Hydroxy-3-polyprenylbenzoate <-> 4-hydroxybenzoate + all-trans-Polyprenyl diphosphate  (intracellular)
   Genes: L1224_00222
   KEGG R05000

10. all-trans-octaprenyl-diphosphate:4-hydroxybenzoate 3-octaprenyltransferase (MNXR55621_i), EC 2.5.1.-, 2.5.1.39
   4-hydroxybenzoate + all-trans-Octaprenyl diphosphate <-> diphosphate(3-) + 4-hydroxy-3-octaprenylbenzoate  (intracellular)
   Genes: L1224_00222
   KEGG R05615

11. R05616 (MNXR59898_i), EC 2.5.1.-, 2.5.1.39
   all-trans-Hexaprenyl diphosphate + 4-hydroxybenzoate <-> diphosphate(3-) + 3-hexaprenyl-4-hydroxybenzoate  (intracellular)
   KEGG R05616

12. solanesyl-diphosphate:4-hydroxybenzoate nonaprenyltransferase (MNXR58354_i), EC 2.5.1.39
   H(+) + diphosphate(3-) + nonaprenyl-4-hydroxybenzoate <-> 4-hydroxybenzoate + Solanesyl diphosphate  (intracellular)
   KEGG R07273